De Novo Triacylglycerol Biosynthesis TG(a-25:0/22:0/i-24:0) (SMP0039082, PW039986)

Organism: Homo sapiens
Category: Metabolic

Steps
1. NADH + Dihydroxyacetone phosphate + Hydrogen Ion => NAD + Glycerol 3-phosphate; catalysed by Glycerol-3-phosphate dehydrogenase [NAD(+)], cytoplasmic (GPD1)
2. Anteisopentacosanoyl-CoA + Glycerol 3-phosphate => Coenzyme A + LPA(a-25:0/0:0); catalysed by Glycerol-3-phosphate acyltransferase 1, mitochondrial (GPAM)
3. LPA(a-25:0/0:0) + Docosanoyl-CoA => Coenzyme A + PA(a-25:0/22:0); catalysed by 1-acyl-sn-glycerol-3-phosphate acyltransferase alpha (AGPAT1)
4. Water + PA(a-25:0/22:0) => Phosphate + DG(a-25:0/22:0/0:0); catalysed by Phosphatidate phosphatase LPIN1 (LPIN1)
5. Isotetracosanoyl-CoA + DG(a-25:0/22:0/0:0) => Coenzyme A + TG(a-25:0/22:0/i-24:0); catalysed by Diacylglycerol O-acyltransferase 1 (DGAT1)

Linked pathways
Glycolysis via Dihydroxyacetone phosphate

Proteins
Glycerol-3-phosphate acyltransferase 1, mitochondrial (GPAM, Q9HCL2); Glycerol-3-phosphate dehydrogenase [NAD(+)], cytoplasmic (GPD1, P21695); 1-acyl-sn-glycerol-3-phosphate acyltransferase alpha (AGPAT1, Q99943); Diacylglycerol O-acyltransferase 1 (DGAT1, O75907); Phosphatidate phosphatase LPIN1 (LPIN1, Q14693)

Metabolites
Anteisopentacosanoyl-CoA; Coenzyme A; DG(a-25:0/22:0/0:0); Dihydroxyacetone phosphate; Docosanoyl-CoA; Glycerol 3-phosphate; Hydrogen Ion; Isotetracosanoyl-CoA; LPA(a-25:0/0:0); NAD; NADH; PA(a-25:0/22:0); Phosphate; TG(a-25:0/22:0/i-24:0); Water

Summary
A triglyceride (TG, triacylglycerol, TAG, or triacylglyceride) is an ester derived from glycerol and three fatty acids. Triglycerides are the main constituents of body fat in humans and other animals, as well as vegetable fat. They are also present in the blood to enable the bidirectional transference of adipose fat and blood glucose from the liver, and are a major component of human skin oils. (Wikipedia) De novo biosynthesis of triglycerides is also known as the phosphatidic acid pathway, and it is mainly associated with the liver and adipose tissue. All membrane-localized enzymes are coloured dark green in the image. First, dihydroxyacetone phosphate (or glycerone phosphate) from glycolysis is used by the cytosolic enzyme glycerol-3-phosphate dehydrogenase [NAD(+)] to synthesize sn-glycerol 3-phosphate. Second, the mitochondrial outer membrane enzyme glycerol-3-phosphate acyltransferase esterifies an acyl-group to the sn-1 position of sn-glycerol 3-phosphate to form 1-acyl-sn-glycerol 3-phosphate (lysophosphatidic acid or LPA). The next three steps are localized to the endoplasmic reticulum membrane. The enzyme 1-acyl-sn-glycerol-3-phosphate acyltransferase converts LPA into phosphatidic acid (1,2-diacyl-sn-glycerol 3-phosphate) by esterifying an acyl-group to the sn-2 position of the glycerol backbone. Next, magnesium-dependent phosphatidate phosphatase catalyzes the conversion of phosphatidic acid into diacylglycerol. Last, the enzyme diacylglycerol O-acyltransferase synthesizes triacylglycerol from diacylglycerol and a fatty acyl-CoA.

References
PMID 18238778, PMID 21873652, PMID 16214399, PMID 8944226, PMID 24549054, PMID 7772607, PMID 14702039, PMID 17974005